gluconeogenesis III in Bifidobacterium longum NCC2705
Subsystem of Generated by homology with MetaCyc database (JunGeng/Microbiota-D3), a genome-scale metabolic model of Bifidobacterium longum NCC2705. It holds 7 reactions and 7 genes.

1. 2,3-bisphosphoglycerate-dependent phosphoglycerate mutase (RXN-15513), EC 5.4.2.11
   2-phospho-D-glycerate ⇌ 3-phospho-D-glycerate  (system)
   Genes: NP_696806.1

2. phosphoglycerate kinase;3-phosphoglycerate kinase (PHOSGLYPHOS-RXN), EC 2.7.2.3
   ATP + 3-phospho-D-glycerate ⇌ ADP + 3-phospho-D-glyceroyl-phosphate  (system)
   Genes: NP_695890.1 or NP_695891.1

3. glyceraldehyde-3-phosphate dehydrogenase;NAD-dependent glyceraldehyde-3-phosphate dehydrogenase;NAD+-dependent glyceraldehyde-3-phosphate dehydrogenase;glyceraldehyde 3-phosphate dehydrogenase (GAPOXNPHOSPHN-RXN), EC 1.2.1.12
   D-glyceraldehyde 3-phosphate + NAD+ + phosphate ⇌ 3-phospho-D-glyceroyl-phosphate + NADH + H+  (system)
   Genes: NP_696527.1

4. fructose-bisphosphate aldolase;fructose-1,6-bisphosphate aldolase;D-fructose-1,6-bisphosphate D-glyceraldehyde-3-phosphate-lyase (glycerone-phosphate-forming);fructose bisphosphate aldolase;D-fructose 1,6-bisphosphate aldolase (F16ALDOLASE-RXN), EC 4.1.2.13
   beta-D-fructose 1,6-bisphosphate ⇌ glycerone phosphate + D-glyceraldehyde 3-phosphate  (system)
   Genes: NP_695738.1

5. triose phosphate isomerase;D-glyceraldehyde-3-phosphate aldose-ketose-isomerase;triosephosphate isomerase;triose-phosphate isomerase (TRIOSEPISOMERIZATION-RXN), EC 5.3.1.1
   D-glyceraldehyde 3-phosphate ⇌ glycerone phosphate  (system)
   Genes: NP_695890.1 or NP_695891.1

6. enolase;phosphoglycerate enolase;phosphopyruvate hydratase (2PGADEHYDRAT-RXN), EC 4.2.1.11
   2-phospho-D-glycerate ⇌ phosphoenolpyruvate + H2O  (system)
   Genes: NP_696193.1

7. phosphohexose isomerase;phosphoglucose isomerase;glucose-6-phosphate isomerase;Glucose-6-phosphate isomerase;glucose 6-phosphate isomerase (PGLUCISOM-RXN), EC 5.3.1.9
   D-glucose-6-phosphate ⇌ beta-D-fructofuranose 6-phosphate  (system)
   Genes: NP_695484.1